One subsystem of E. coli iJR904 (bioasp/meneco-pp), a genome-scale metabolic model of an organism or community that the file does not name: 4 reactions.
The model file names no subsystems; reactions are grouped by the subsystem or pathway that their identifiers have in BiGG, VMH, KEGG or MetaCyc, so a group may be only a fragment of its pathway.

1. Aminoacetone:oxygen oxidoreductase(deaminating)(flavin-containing), EC 1.4.3.21, 1.4.3.4, 1.4.3.6
   Aminoacetone + H2O + O2 -> Hydrogen peroxide + Methylglyoxal + Ammonium  (cytosol)

2. Glyoxalase III, EC 4.2.1.130
   H2O + Methylglyoxal -> H+ + lac-D  (cytosol)

3. Hydroxyacylglutathione hydrolase, EC 3.1.2.6
   H2O + (R)-S-Lactoylglutathione -> Reduced glutathione + H+ + lac-D  (cytosol)

4. Lacaldehyde reductase (R-propane-1,2-diol forming), EC 1.1.1.77
   H+ + lald-D + Nicotinamide adenine dinucleotide - reduced <-> Nicotinamide adenine dinucleotide + (R)-Propane-1,2-diol  (cytosol)

Subsystem: Methylglyoxal Metabolism